One subsystem of Mergem of Model Exported from COBRA Toolbox translated to bigg (mergem v1.1.0) (felipeg210303/Bacillus_GEMs_Paper), a genome-scale metabolic model of Bacillus subtilis subsp. subtilis str. 168: 4 reactions and 8 genes.
The model file names no subsystems; reactions are grouped by the subsystem or pathway that their identifiers have in BiGG, VMH, KEGG or MetaCyc, so a group may be only a fragment of its pathway.

- Acetoacetate|3-Oxobutanoic acid|beta-Ketobutyric acid|Acetoacetic acid|acetoacetate + Butanoyl-CoA|Butyryl-CoA|butanoyl-coa <-> Acetoacetyl-CoA|Acetoacetyl coenzyme A|3-Acetoacetyl-CoA|acetoacetyl-CoA|acetoacetyl-coa + Butanoic acid|Butanoate|Butyrate|Butyric acid|M_Butyrate|butanoate in the unknown or cytosol or extracellular. Butyrate-acetoacetate CoA-transferase subunit B (EC 2.8.3.9);Butyrate-acetoacetate CoA-transferase subunit A (EC 2.8.3.9)(BSU38990), encoded by scoB [BSU38980] and scoA [BSU38990].
- 2-Oxoadipate + Lipoamide|Thioctic acid amide|lipoamide|Lipoamide-E|Enzyme N6-(lipoyl)lysine <-> [Dihydrolipoyllysine-residuesuccinyltransferase]S-glutaryldihydrolipoyllysine + CO2|Carbon dioxide|co2 in the unknown or cytosol or extracellular. 2-Oxoadipate:lipoamde2-oxidoreductase(decarboxylatingandacceptor-succinylating), encoded by odhA [BSU19370].
- Dihydrolipoamide|Dihydrothioctamide|dihydrolipoamide|Dihydrolipoamide-E|Enzyme N6-(dihydrolipoyl)lysine + Glutaryl-CoA <-> [Dihydrolipoyllysine-residuesuccinyltransferase]S-glutaryldihydrolipoyllysine + CoA|Coenzyme A|CoA-SH|CoenzymeA|coA|coenzyme a in the unknown or cytosol or extracellular. Glutaryl-CoA:dihydrolipoamideS-succinyltransferase, encoded by odhB [BSU19360].
- 2-Methyl-3-oxopropanoate|3-Oxo-2-methylpropanoate|(S)-Methylmalonate semialdehyde|Methylmalonate semialdehyde|methylmalonate-semialdehyde + H2O|Water|HO-|OH-|h2o + NAD+|NAD|Nicotinamide adenine dinucleotide|DPN|Diphosphopyridine nucleotide|Nadide|Nicotinamideadeninedinucleotide|nad -> H+|h+ + Methylmalonate + NADH|DPNH|Nicotinamide adenine dinucleotide - reduced|Nicotinamideadeninedinucleotide-reduced|nadh in the unknown or cytosol or extracellular. (S)-Methylmalonatesemialdehyde:NAD+oxidoreductase, encoded by dhaS [BSU19310] or ywdH [BSU37960] or aldY [BSU38830] or aldX [BSU39860].

Subsystem: Lysine degradation